TannulataAnkara (maureencarey/paradigm): Anaplerotic Reactions
Organism: an organism or community that the file does not name
4 reactions and 2 genes.
The model file names no subsystems; reactions are grouped by the subsystem or pathway that their identifiers have in BiGG, VMH, KEGG or MetaCyc, so a group may be only a fragment of its pathway.

1. Phosphoenolpyruvate carboxykinase, EC 4.1.1.49
   ATP + Oxaloacetate => ADP + CO2 + Phosphoenolpyruvate  (cytosol)
   Genes: TA20590-t26_1-p1

2. Inorganic diphosphatase, EC 3.6.1.1
   H2O + Diphosphate => H+ + 2 Phosphate  (cytosol)
   Genes: TA13735-t26_1-p1

3. Isocitrate lyase, EC 4.1.3.1
   Isocitrate => Glyoxylate + Succinate  (cytosol)

4. Malate synthase, EC 2.3.3.9
   Acetyl-CoA + Glyoxylate + H2O => CoA + H+ + L-Malate  (cytosol)